One subsystem of iCN718 strain model 509170.6, a genome-scale metabolic model of Acinetobacter baumannii strain 509170.6: 15 reactions and 7 genes.

- Chorismate <-> 4-Hydroxybenzoate + Pyruvate in the cytosol. Chorismate pyruvate lyase (EC 4.1.3.40), encoded by ABAYE1127.
- 4-Hydroxybenzoate + All-trans-Octaprenyl diphosphate -> 3-Octaprenyl-4-hydroxybenzoate + Diphosphate in the cytosol. Hydroxybenzoate octaprenyltransferase (EC 2.5.1.39), encoded by ABAYE1128.
- 2-Octaprenylphenol + 0.5 O2 -> 2-Octaprenyl-6-hydroxyphenol in the cytosol. 2-Octaprenylphenol hydroxylase, encoded by ABAYE3426.
- 2-Octaprenyl-6-hydroxyphenol + S-Adenosyl-L-methionine <-> 2-Octaprenyl-6-methoxyphenol + S-Adenosyl-L-homocysteine + H+ in the cytosol. 2-octaprenyl-6-hydroxyphenol methylase (EC 2.1.1.222), encoded by ABAYE3834.
- 2-Octaprenyl-6-methoxyphenol + 0.5 O2 -> 2-Octaprenyl-6-methoxy-1,4-benzoquinol in the cytosol. 2-octaprenyl-6-methoxyphenol hydroxylase, encoded by ABAYE2678.
- 2-Octaprenyl-6-methoxy-1,4-benzoquinol + S-Adenosyl-L-methionine -> 2-Octaprenyl-3-methyl-6-methoxy- 1,4-benzoquinol + S-Adenosyl-L-homocysteine + H+ in the cytosol. 2-Octaprenyl-6-methoxy-benzoquinol methylase (EC 2.1.1.201), encoded by ABAYE3424.
- 2-Octaprenyl-3-methyl-6-methoxy- 1,4-benzoquinol + 2 ATP C10H12N5O13P3 + 3 H2O + NAD+ <-> 2-Octaprenyl-3-methyl-5-hydroxy-6-methoxy-1,4-benzoquinol + 2 ADP C10H12N5O10P2 + 3 H+ + NADH + 2 Phosphate in the cytosol. 2-Octaprenyl-3-methyl-6-methoxy-1,4-benzoquinol hydroxylase (anaerobic), encoded by ABAYE1427.
- 2-Octaprenyl-3-methyl-5-hydroxy-6-methoxy-1,4-benzoquinol + S-Adenosyl-L-methionine -> S-Adenosyl-L-homocysteine + H+ + Ubiquinol-8 in the cytosol. 3-Dimethylubiquinonol 3-methyltransferase (EC 2.1.1.64), encoded by ABAYE3834.
- 2-Oxoglutarate + H+ + Isochorismate -> 2-Succinyl-6-hydroxy-2,4-cyclohexadiene-1-carboxylate + CO2 + Pyruvate in the cytosol. 2 succinyl 6 hydroxy 2 4 cyclohexadiene 1 carboxylate synthase (EC 2.2.1.9, 2.5.1.64, 4.1.1.71), no gene assigned.
- 2-Succinyl-6-hydroxy-2,4-cyclohexadiene-1-carboxylate -> H2O + O-Succinylbenzoate in the cytosol. O-succinylbenzoate-CoA synthase (EC 4.2.1.113), no gene assigned.
- ATP C10H12N5O13P3 + CoA + O-Succinylbenzoate -> AMP C10H12N5O7P + Diphosphate + O-Succinylbenzoyl-CoA in the cytosol. O-succinylbenzoate-CoA ligase (EC 6.2.1.26), no gene assigned.
- O-Succinylbenzoyl-CoA -> CoA + 1,4-Dihydroxy-2-naphthoate in the cytosol. Naphthoate synthase (EC 4.1.3.36), no gene assigned.
- 1,4-Dihydroxy-2-naphthoate + All-trans-Octaprenyl diphosphate -> 2-Demethylmenaquinone 8 + CO2 + H+ + Diphosphate in the cytosol. 1,4-dihydroxy-2-naphthoate octaprenyltransferase, encoded by ABAYE1128.
- 2-Demethylmenaquinone 8 + S-Adenosyl-L-methionine + H+ -> S-Adenosyl-L-homocysteine + Menaquinol 8 in the cytosol. S-adenosylmethione:2-demthylmenaquinone methyltransferase (menaquinone 8), encoded by ABAYE3424.
- 2-Octaprenyl-6-methoxy-1,4-benzoquinone + S-Adenosyl-L-methionine -> 2-Octaprenyl-3-methyl-6-methoxy-1,4-benzoquinone + S-Adenosyl-L-homocysteine + H+ in the cytosol. URFGTT (EC 2.1.1.163, 2.1.1.201), encoded by ABAYE3424.

Genes: ABAYE1127, ABAYE1128, ABAYE3426, ABAYE3834, ABAYE2678, ABAYE3424, ABAYE1427

Subsystem: Ubiquinone biosynthesis